A KEGG organism pathway
Organism: Methanococcus maripaludis S2 (Prokaryotes > Archaea > Methanobacteriota > Methanococcus)
Derived from the reference map by orthology, which does not show that the pathway is active here.

[Interactions and regulation (reference wiring, genes placed by orthology)]
- Key: -> activation, -| inhibition, => induced expression, =| repressed expression, --- binding, -+- dissociation, ..> indirect effect, -/- lost interaction, ... state change.
- Orthophosphate is linked to the complex of pstB + MMP1097 [pstA] + MMP1096 [pstC] + MMP1095 [pstS]/MMP0345 [pstS] (relation type not given)
- Molybdate/Tungstate is linked to the complex of MMP1518 [wtpC] + MMP1519 [wtpB] + MMP1652 [wtpA] (relation type not given)
- Alkanesulfonate is linked to the complex of MMP1198 [ssuB] + MMP1197 [ssuC] + MMP1260 [ssuA] (relation type not given)
- Fe3+ is linked to the complex of MMP0110 [afuC] + afuB_1 + MMP0108 [afuA] (relation type not given)
- Molybdate is linked to the complex of modC + modB/MMP1650 [modB] + modA (relation type not given)
- Betaine/Choline/L-Proline is linked to the complex of proV + MMP0867 [proW] + proX (relation type not given)
- Cobalt ion is linked to the complex of cbiQ/MMP0886 [cbiQ] + cbiM/MMP0889 [cbiM] + cbiO + MMP1482 [cbiN]/MMP0888 [cbiN] (relation type not given)
- Nickel is linked to the complex of cbiQ/MMP0886 [cbiQ] + cbiM/MMP0889 [cbiM] + cbiO (relation type not given)

[Genes]
- MMP1652: molybdate ABC transporter, substrate binding subunit [K15495]
- MMP1519: anion transport system permease protein [K15496]
- MMP1518: sulfate/molybdate ABC-transporter homolog, ATPase subunit [K15497; EC 7.3.2.5, 7.3.2.6]
- MMP1260: Conserved hypothetical Archael protein [K15553]
- MMP1197: transport permease protein [K15554]
- MMP1198: nitrate/sulfonate/bicarbonate ABC transporter ATPase subunit [K15555; EC 7.6.2.14]
- modA (MMP0507): molybdate-binding periplasmic protein; permease RELATED [K02020]
- modA (MMP0514): Molybdenum ABC transporter, periplasmic molybdenum-binding protein [K02020]
- modA (MMP0205): molybdenum ABC transporter, periplasmic molybdenum-binding protein [K02020]
- modA (MMP1651): periplasmic molybdate-binding protein [K02020]
- modA (MMP0975): possible molybdenum ABC transporter, solute-binding protein [K02020]
- modB (MMP0506): molybdenum transport system permease protein, modB RELATED [K02018]
- modB (MMP0515): Molybdenum ABC transporter, permease protein [K02018]
- modB (MMP0206): molybdenum ABC transporter, permease protein [K02018]
- MMP1650: probable amino acid ABC transporter, periplasmic component [K02018]
- modC (MMP1649): ATP/GTP-binding site motif A (P-loop):ABC transporter:AAA ATPase:TOBE domain [K02017; EC 7.3.2.5]
- modC (MMP0207): Molybdenum transport ATP-binding protein modC [K02017; EC 7.3.2.5]
- modC (MMP0504): Molybdenum transport ATP-binding protein modC [K02017; EC 7.3.2.5]
- MMP0108: ABC-type Iron(III)-binding periplasmic protein precursor [K02012]
- afuB_1 (MMP0109): ABC-type transporter permease protein [K02011]
- MMP0110: ABC transporter:AAA ATPase [K02010; EC 7.2.2.7]
- proX (MMP0866): putative glycine betaine/L-proline ABC transporter, solute-binding protein [K02002]
- MMP0867: ABC-type proline/glycine betaine transport system, permease component related protein [K02001]
- proV (MMP0868): CBS domain:ATP/GTP-binding site motif A (P-loop):ABC transporter:AAA ATPase [K02000; EC 7.6.2.9]
- MMP1095: Phosphate-binding protein [K02040]
- MMP0345: Conserved hypothetical protein [K02040]
- MMP1096: Binding-protein-dependent transport systems inner membrane component [K02037]
- MMP1097: Binding-protein-dependent transport systems inner membrane component [K02038]
- pstB (MMP1098): phosphate ABC transporter, ATP-binding protein [K02036; EC 7.3.2.1]
- MMP1482: conserved hypothetical protein [K02009]
- MMP0888: putative cobalt transport protein [K02009]
- cbiM (MMP1481): Cobalamin biosynthesis protein [K02007]
- MMP0889: Cobalamin (vitamin B12) biosynthesis CbiM protein [K02007]
- cbiQ (MMP1483): Cobalt transport protein Q [K02008]
- MMP0886: cobalt transport system permease related protein [K02008]
- cbiO (MMP1484): cobalt transport protein O [K02006]

The pathway described above: ABC transporters - Methanococcus maripaludis S2
KEGG pathway mmp02010
Class: Environmental Information Processing > Membrane transport

The ATP-binding cassette (ABC) transporters form one of the largest known protein families, and are widespread in bacteria, archaea, and eukaryotes. They couple ATP hydrolysis to active transport of a wide variety of substrates such as ions, sugars, lipids, sterols, peptides, proteins, and drugs. The structure of a prokaryotic ABC transporter usually consists of three components; typically two integral membrane proteins each having six transmembrane segments, two peripheral proteins that bind and hydrolyze ATP, and a periplasmic (or lipoprotein) substrate-binding protein. Many of the genes for the three components form operons as in fact observed in many bacterial and archaeal genomes. On the other hand, in a typical eukaryotic ABC transporter, the membrane spanning protein and the ATP-binding protein are fused, forming a multi-domain protein with the membrane-spanning domain (MSD) and the nucleotide-binding domain (NBD).
